Mergem of draft translated to metanetx (mergem v1.1.0) (natJimenez/eukaryo_methods): plasmalogen degradation
Organism: an organism or community that the file does not name
6 reactions and 48 genes.
The model file names no subsystems; reactions are grouped by the subsystem or pathway that their identifiers have in BiGG, VMH, KEGG or MetaCyc, so a group may be only a fragment of its pathway.

1. plasmenylethanolamine 2-acylhydrolase (MNXR121127)
   a plasmenylethanolamine + H2O -> a fatty acid + a 1-O-(alk-1-enyl)-sn-glycero-3-phosphoethanolamine + H+  (cytosol)
   Genes: gp_EGW__ZERO____FIVE____SIX____NINE____THREE______FOUR____SIX______ONE__ or gp_EGW__ONE____FIVE____TWO____SIX____SEVEN______FOUR____SIX______ONE__ or gp_EGW__ZERO____ONE____ONE____EIGHT____TWO______FOUR____SIX______ONE__ or gp_EGV__NINE____EIGHT____THREE____THREE____TWO______FOUR____SIX______ONE__ or gp_EGW__ONE____FOUR____TWO____THREE____SEVEN______FOUR____SIX______ONE__ or gp_EGV__NINE____SEVEN____TWO____FOUR____EIGHT______FOUR____SIX______ONE__ or gp_EGW__ZERO____FIVE____THREE____ONE____SIX______FOUR____SIX______ONE__ or gp_EGV__NINE____SEVEN____TWO____FOUR____SEVEN______FOUR____SIX______ONE__ or gp_EGV__NINE____SIX____EIGHT____FIVE____TWO______FOUR____SIX______ONE__ or gp_EGW__ZERO____FIVE____THREE____ONE____TWO______FOUR____SIX______ONE__ or gp_EGW__ZERO____FIVE____NINE____EIGHT____SEVEN______FOUR____SIX______ONE__ or gp_EGV__NINE____NINE____FIVE____FIVE____THREE______FOUR____SIX______ONE__ or gp_EGW__ZERO____FIVE____THREE____ONE____FOUR______FOUR____SIX______ONE__ or gp_EGW__ZERO____FIVE____THREE____ONE____FIVE______FOUR____SIX______ONE__ or gp_EGW__ONE____FOUR____SEVEN____SEVEN____TWO______FOUR____SIX______ONE__ or gp_EGV__NINE____SIX____EIGHT____FIVE____SEVEN______FOUR____SIX______ONE__ or gp_EGV__NINE____THREE____SIX____SEVEN____NINE______FOUR____SIX______ONE__ or gp_EGW__ZERO____SEVEN____ONE____ONE____SIX______FOUR____SIX______ONE__ or gp_EGV__NINE____SEVEN____TWO____FIVE____THREE______FOUR____SIX______ONE__ or gp_EGW__ONE____FOUR____TWO____ONE____FIVE______FOUR____SIX______ONE__ or gp_EGV__NINE____SIX____THREE____FOUR____SEVEN______FOUR____SIX______ONE__ or gp_EGV__NINE____SIX____EIGHT____FIVE____SIX______FOUR____SIX______ONE__ or gp_EGW__ONE____ZERO____ONE____ZERO____TWO______FOUR____SIX______ONE__ or gp_EGV__NINE____SEVEN____TWO____FIVE____ZERO______FOUR____SIX______ONE__ or gp_EGW__ZERO____FIVE____THREE____ONE____ONE______FOUR____SIX______ONE__ or gp_EGV__NINE____SIX____EIGHT____FIVE____FIVE______FOUR____SIX______ONE__ or gp_EGV__NINE____SEVEN____TWO____FOUR____SIX______FOUR____SIX______ONE__ or gp_EGW__ZERO____FIVE____THREE____ONE____ZERO______FOUR____SIX______ONE__ or gp_EGW__ONE____ZERO____ZERO____NINE____SIX______FOUR____SIX______ONE__ or gp_EGW__ONE____ZERO____FOUR____FIVE____TWO______FOUR____SIX______ONE__ or gp_EGV__NINE____SIX____EIGHT____FIVE____THREE______FOUR____SIX______ONE__ or gp_EGW__ZERO____ONE____TWO____TWO____ZERO______FOUR____SIX______ONE__ or gp_EGW__ONE____ZERO____THREE____ZERO____FIVE______FOUR____SIX______ONE__ or gp_EGV__NINE____SIX____EIGHT____FIVE____EIGHT______FOUR____SIX______ONE__ or gp_EGW__ZERO____FIVE____THREE____ONE____THREE______FOUR____SIX______ONE__ or gp_EGW__ONE____FOUR____THREE____NINE____EIGHT______FOUR____SIX______ONE__

2. alkenylglycerophosphoethanolamine hydrolase (MNXR115425)
   H2O + a 1-O-(alk-1-enyl)-sn-glycero-3-phosphoethanolamine -> sn-glycero-3-phosphoethanolamine + a fatty aldehyde  (cytosol)
   Genes: gp_EGW__ZERO____ZERO____THREE____EIGHT____SIX______FOUR____SIX______ONE__

3. alkylglycerophosphoethanolamine phosphodiesterase (MNXR121132)
   a 1-O-(alk-1-enyl)-sn-glycero-3-phosphoethanolamine + H2O -> a 1-O-(alk-1-enyl)-sn-3-phosphoglycerol + ethanolamine + H+  (cytosol)
   Genes: gp_EGW__ZERO____NINE____EIGHT____SIX____THREE______FOUR____SIX______ONE__ or gp_EGW__ONE____THREE____SEVEN____SEVEN____THREE______FOUR____SIX______ONE__ or gp_EGW__ONE____ZERO____ZERO____ONE____FIVE______FOUR____SIX______ONE__ or gp_EGW__ZERO____SIX____SEVEN____NINE____THREE______FOUR____SIX______ONE__ or gp_EGW__ZERO____THREE____ONE____ZERO____NINE______FOUR____SIX______ONE__ or gp_EGW__ZERO____FOUR____SEVEN____ONE____FOUR______FOUR____SIX______ONE__ or gp_EGW__ZERO____ZERO____THREE____THREE____NINE______FOUR____SIX______ONE__ or gp_EGW__ZERO____FOUR____SEVEN____ONE____FIVE______FOUR____SIX______ONE__ or gp_EGW__ZERO____NINE____EIGHT____SIX____TWO______FOUR____SIX______ONE__ or gp_EGV__NINE____THREE____TWO____TWO____NINE______FOUR____SIX______ONE__ or gp_EGW__ZERO____NINE____EIGHT____FOUR____SEVEN______FOUR____SIX______ONE__

4. phosphatidylcholine 2-acylhydrolase (MNXR121128)
   a plasmenylcholine + H2O -> a fatty acid + a 1-(1-alkenyl)-sn-glycero-3-phosphocholine + H+  (cytosol)
   Genes: gp_EGW__ZERO____FIVE____SIX____NINE____THREE______FOUR____SIX______ONE__ or gp_EGW__ONE____FIVE____TWO____SIX____SEVEN______FOUR____SIX______ONE__ or gp_EGW__ZERO____ONE____ONE____EIGHT____TWO______FOUR____SIX______ONE__ or gp_EGV__NINE____EIGHT____THREE____THREE____TWO______FOUR____SIX______ONE__ or gp_EGW__ONE____FOUR____TWO____THREE____SEVEN______FOUR____SIX______ONE__ or gp_EGV__NINE____SEVEN____TWO____FOUR____EIGHT______FOUR____SIX______ONE__ or gp_EGW__ZERO____FIVE____THREE____ONE____SIX______FOUR____SIX______ONE__ or gp_EGV__NINE____SEVEN____TWO____FOUR____SEVEN______FOUR____SIX______ONE__ or gp_EGV__NINE____SIX____EIGHT____FIVE____TWO______FOUR____SIX______ONE__ or gp_EGW__ZERO____FIVE____THREE____ONE____TWO______FOUR____SIX______ONE__ or gp_EGW__ZERO____FIVE____NINE____EIGHT____SEVEN______FOUR____SIX______ONE__ or gp_EGV__NINE____NINE____FIVE____FIVE____THREE______FOUR____SIX______ONE__ or gp_EGW__ZERO____FIVE____THREE____ONE____FOUR______FOUR____SIX______ONE__ or gp_EGW__ZERO____FIVE____THREE____ONE____FIVE______FOUR____SIX______ONE__ or gp_EGW__ONE____FOUR____SEVEN____SEVEN____TWO______FOUR____SIX______ONE__ or gp_EGV__NINE____SIX____EIGHT____FIVE____SEVEN______FOUR____SIX______ONE__ or gp_EGV__NINE____THREE____SIX____SEVEN____NINE______FOUR____SIX______ONE__ or gp_EGV__NINE____SEVEN____TWO____FIVE____THREE______FOUR____SIX______ONE__ or gp_EGW__ZERO____SEVEN____ONE____ONE____SIX______FOUR____SIX______ONE__ or gp_EGW__ONE____FOUR____TWO____ONE____FIVE______FOUR____SIX______ONE__ or gp_EGV__NINE____SIX____THREE____FOUR____SEVEN______FOUR____SIX______ONE__ or gp_EGV__NINE____SIX____EIGHT____FIVE____SIX______FOUR____SIX______ONE__ or gp_EGW__ONE____ZERO____ONE____ZERO____TWO______FOUR____SIX______ONE__ or gp_EGV__NINE____SEVEN____TWO____FIVE____ZERO______FOUR____SIX______ONE__ or gp_EGW__ZERO____FIVE____THREE____ONE____ONE______FOUR____SIX______ONE__ or gp_EGV__NINE____SIX____EIGHT____FIVE____FIVE______FOUR____SIX______ONE__ or gp_EGV__NINE____SEVEN____TWO____FOUR____SIX______FOUR____SIX______ONE__ or gp_EGW__ZERO____FIVE____THREE____ONE____ZERO______FOUR____SIX______ONE__ or gp_EGW__ONE____ZERO____ZERO____NINE____SIX______FOUR____SIX______ONE__ or gp_EGW__ONE____ZERO____FOUR____FIVE____TWO______FOUR____SIX______ONE__ or gp_EGV__NINE____SIX____EIGHT____FIVE____THREE______FOUR____SIX______ONE__ or gp_EGW__ZERO____ONE____TWO____TWO____ZERO______FOUR____SIX______ONE__ or gp_EGW__ONE____ZERO____THREE____ZERO____FIVE______FOUR____SIX______ONE__ or gp_EGV__NINE____SIX____EIGHT____FIVE____EIGHT______FOUR____SIX______ONE__ or gp_EGW__ZERO____FIVE____THREE____ONE____THREE______FOUR____SIX______ONE__ or gp_EGW__ONE____FOUR____THREE____NINE____EIGHT______FOUR____SIX______ONE__

5. alkenylglycerophosphocholine hydrolase (MNXR115424)
   a 1-(1-alkenyl)-sn-glycero-3-phosphocholine + H2O -> sn-glycero-3-phosphocholine + a fatty aldehyde  (cytosol)
   Genes: gp_EGW__ZERO____ZERO____THREE____EIGHT____SIX______FOUR____SIX______ONE__

6. alkenylglycerophosphocholine phosphodiesterase (MNXR121133)
   a 1-(1-alkenyl)-sn-glycero-3-phosphocholine + H2O -> a 1-O-(alk-1-enyl)-sn-3-phosphoglycerol + choline + H+  (cytosol)
   Genes: gp_EGW__ZERO____NINE____EIGHT____SIX____THREE______FOUR____SIX______ONE__ or gp_EGW__ONE____THREE____SEVEN____SEVEN____THREE______FOUR____SIX______ONE__ or gp_EGW__ONE____ZERO____ZERO____ONE____FIVE______FOUR____SIX______ONE__ or gp_EGW__ZERO____THREE____ONE____ZERO____NINE______FOUR____SIX______ONE__ or gp_EGW__ZERO____SIX____SEVEN____NINE____THREE______FOUR____SIX______ONE__ or gp_EGW__ZERO____FOUR____SEVEN____ONE____FOUR______FOUR____SIX______ONE__ or gp_EGW__ZERO____FOUR____SEVEN____ONE____FIVE______FOUR____SIX______ONE__ or gp_EGW__ZERO____ZERO____THREE____THREE____NINE______FOUR____SIX______ONE__ or gp_EGW__ZERO____NINE____EIGHT____SIX____TWO______FOUR____SIX______ONE__ or gp_EGV__NINE____THREE____TWO____TWO____NINE______FOUR____SIX______ONE__ or gp_EGW__ZERO____NINE____EIGHT____FOUR____SEVEN______FOUR____SIX______ONE__

Genes: gp_EGW__ZERO____ZERO____THREE____EIGHT____SIX______FOUR____SIX______ONE__, gp_EGW__ZERO____FIVE____SIX____NINE____THREE______FOUR____SIX______ONE__, gp_EGW__ONE____FIVE____TWO____SIX____SEVEN______FOUR____SIX______ONE__, gp_EGW__ZERO____ONE____ONE____EIGHT____TWO______FOUR____SIX______ONE__, gp_EGV__NINE____EIGHT____THREE____THREE____TWO______FOUR____SIX______ONE__, gp_EGW__ONE____FOUR____TWO____THREE____SEVEN______FOUR____SIX______ONE__, gp_EGV__NINE____SEVEN____TWO____FOUR____EIGHT______FOUR____SIX______ONE__, gp_EGW__ZERO____FIVE____THREE____ONE____SIX______FOUR____SIX______ONE__, gp_EGV__NINE____SEVEN____TWO____FOUR____SEVEN______FOUR____SIX______ONE__, gp_EGV__NINE____SIX____EIGHT____FIVE____TWO______FOUR____SIX______ONE__, gp_EGW__ZERO____FIVE____THREE____ONE____TWO______FOUR____SIX______ONE__, gp_EGW__ZERO____FIVE____NINE____EIGHT____SEVEN______FOUR____SIX______ONE__, gp_EGV__NINE____NINE____FIVE____FIVE____THREE______FOUR____SIX______ONE__, gp_EGW__ZERO____FIVE____THREE____ONE____FOUR______FOUR____SIX______ONE__, gp_EGW__ZERO____FIVE____THREE____ONE____FIVE______FOUR____SIX______ONE__, gp_EGW__ONE____FOUR____SEVEN____SEVEN____TWO______FOUR____SIX______ONE__, gp_EGV__NINE____SIX____EIGHT____FIVE____SEVEN______FOUR____SIX______ONE__, gp_EGV__NINE____THREE____SIX____SEVEN____NINE______FOUR____SIX______ONE__, gp_EGW__ZERO____SEVEN____ONE____ONE____SIX______FOUR____SIX______ONE__, gp_EGV__NINE____SEVEN____TWO____FIVE____THREE______FOUR____SIX______ONE__, gp_EGW__ONE____FOUR____TWO____ONE____FIVE______FOUR____SIX______ONE__, gp_EGV__NINE____SIX____THREE____FOUR____SEVEN______FOUR____SIX______ONE__, gp_EGV__NINE____SIX____EIGHT____FIVE____SIX______FOUR____SIX______ONE__, gp_EGW__ONE____ZERO____ONE____ZERO____TWO______FOUR____SIX______ONE__, gp_EGV__NINE____SEVEN____TWO____FIVE____ZERO______FOUR____SIX______ONE__, gp_EGW__ZERO____FIVE____THREE____ONE____ONE______FOUR____SIX______ONE__, gp_EGV__NINE____SIX____EIGHT____FIVE____FIVE______FOUR____SIX______ONE__, gp_EGV__NINE____SEVEN____TWO____FOUR____SIX______FOUR____SIX______ONE__, gp_EGW__ZERO____FIVE____THREE____ONE____ZERO______FOUR____SIX______ONE__, gp_EGW__ONE____ZERO____ZERO____NINE____SIX______FOUR____SIX______ONE__, gp_EGW__ONE____ZERO____FOUR____FIVE____TWO______FOUR____SIX______ONE__, gp_EGV__NINE____SIX____EIGHT____FIVE____THREE______FOUR____SIX______ONE__, gp_EGW__ZERO____ONE____TWO____TWO____ZERO______FOUR____SIX______ONE__, gp_EGW__ONE____ZERO____THREE____ZERO____FIVE______FOUR____SIX______ONE__, gp_EGV__NINE____SIX____EIGHT____FIVE____EIGHT______FOUR____SIX______ONE__, gp_EGW__ZERO____FIVE____THREE____ONE____THREE______FOUR____SIX______ONE__, gp_EGW__ONE____FOUR____THREE____NINE____EIGHT______FOUR____SIX______ONE__, gp_EGW__ZERO____NINE____EIGHT____SIX____THREE______FOUR____SIX______ONE__, gp_EGW__ONE____THREE____SEVEN____SEVEN____THREE______FOUR____SIX______ONE__, gp_EGW__ONE____ZERO____ZERO____ONE____FIVE______FOUR____SIX______ONE__, gp_EGW__ZERO____SIX____SEVEN____NINE____THREE______FOUR____SIX______ONE__, gp_EGW__ZERO____THREE____ONE____ZERO____NINE______FOUR____SIX______ONE__, gp_EGW__ZERO____FOUR____SEVEN____ONE____FOUR______FOUR____SIX______ONE__, gp_EGW__ZERO____ZERO____THREE____THREE____NINE______FOUR____SIX______ONE__, gp_EGW__ZERO____FOUR____SEVEN____ONE____FIVE______FOUR____SIX______ONE__, gp_EGW__ZERO____NINE____EIGHT____SIX____TWO______FOUR____SIX______ONE__, gp_EGV__NINE____THREE____TWO____TWO____NINE______FOUR____SIX______ONE__, gp_EGW__ZERO____NINE____EIGHT____FOUR____SEVEN______FOUR____SIX______ONE__